draftMeliloti (diCenzo-GC/Tn-Core): Histidine metabolism
Organism: an organism or community that the file does not name
20 reactions and 34 genes.
The model file names no subsystems; reactions are grouped by the subsystem or pathway that their identifiers have in BiGG, VMH, KEGG or MetaCyc, so a group may be only a fragment of its pathway.

- 2-Oxoglutarate + L-histidinol-phosphate <=> L-Glutamate + imidazole acetol-phosphate in the cytosol. 5-Amino-2-oxopentanoate:2-oxoglutarate aminotransferase (EC 2.6.1.9), encoded by smc00710 and (smc03885 or smc00710). PROTEIN_ASSOCIATION:(smc00710 and (smc03885 or smc00710))
- H2O + N-Formyl-L-glutamate <=> L-Glutamate + Formate in the cytosol. N-Formyl-L-glutamate amidohydrolase (EC 3.5.1.68), encoded by smc04043 or smb21164. PROTEIN_ASSOCIATION:(smc04043 or smb21164)
- L-Glutamate + Formamide => H2O + N-Formimino-L-glutamate in the cytosol. N-Formimino-L-glutamate formiminohydrolase (EC 3.5.3.8), encoded by smc04088. PROTEIN_ASSOCIATION:smc04088
- H2O + N-Formimino-L-glutamate <=> NH3 + N-Formyl-L-glutamate in the cytosol. N-Formimino-L-glutamate iminohydrolase (EC 3.5.3.13), encoded by smc00673. PROTEIN_ASSOCIATION:smc00673
- L-Glutamate + 5-Formiminotetrahydrofolate <=> N-Formimino-L-glutamate + Tetrahydrofolate in the cytosol. 5-Formiminotetrahydrofolate:L-glutamate N-formiminotransferase (EC 2.1.2.5), encoded by smc01100. PROTEIN_ASSOCIATION:smc01100
- H2O + N-Formyl-L-aspartate <=> L-Aspartate + Formate in the cytosol. N-Formyl-L-aspartate amidohydrolase (EC 3.5.1.15, 3.5.1.8), encoded by smc02275. PROTEIN_ASSOCIATION:smc02275
- ATP + PRPP => PPi + H+ + Phosphoribosyl-ATP in the cytosol. 1 5 phospho D ribosyl ATP diphosphate phospho alpha D ribosyl transferase (EC 2.4.2.17), encoded by smc00917 or (smc00918 and unknown gene). PROTEIN_ASSOCIATION:(smc00917 or (smc00918 and Unknown))
- H2O + Phosphoribosyl-ATP => PPi + 2 H+ + Phosphoribosyl-AMP in the cytosol. Phosphoribosyl-ATP pyrophosphohydrolase (EC 3.6.1.31), encoded by smc01004 and smc02568. PROTEIN_ASSOCIATION:(smc01004 and smc02568)
- H2O + Phosphoribosyl-AMP <=> phosphoribosylformiminoaicar-phosphate in the cytosol. 1-(5-phospho-D-ribosyl)-AMP 1,6-hydrolase (EC 3.5.4.19), encoded by (smc02568 and smc01004) or (smb20259 or smc03259). PROTEIN_ASSOCIATION:((smc02568 and smc01004) or (smb20259 or smc03259))
- H+ + phosphoribosylformiminoaicar-phosphate <=> phosphoribulosylformimino-AICAR-phosphate in the cytosol. N 5 Phospho D ribosylformimino 5 amino 1 5 phospho D ribosyl 4 imidazolecarboxamide ketol isomerase (EC 5.3.1.16), encoded by smc02570. PROTEIN_ASSOCIATION:smc02570
- L-Glutamine + phosphoribulosylformimino-AICAR-phosphate => 2 H+ + L-Glutamate + D-erythro-imidazol-glycerol-phosphate + AICAR in the cytosol. Imidazole-glycerol-3-phosphate synthase (EC 2.4.2.-, 4.1.3.-, 4.3.2.10), encoded by smc02572 and smc02569. PROTEIN_ASSOCIATION:(smc02572 and smc02569)
- D-erythro-imidazol-glycerol-phosphate => H2O + imidazole acetol-phosphate in the cytosol. D-erythro-1-(Imidazol-4-yl)glycerol 3-phosphate hydro-lyase (EC 4.2.1.19), encoded by smc02574. PROTEIN_ASSOCIATION:smc02574
- H2O + L-histidinol-phosphate => Phosphate + L-Histidinol in the cytosol. L-Histidinol-phosphate phosphohydrolase (EC 3.1.3.15), encoded by sma0483 or smc04042. PROTEIN_ASSOCIATION:(sma0483 or smc04042)
- NAD + L-Histidinol <=> H+ + NADH + L-Histidinal in the cytosol. L-Histidinol:NAD+ oxidoreductase (EC 1.1.1.23), encoded by (sma0398 or smc02307) or (smc02307 or sma0398). PROTEIN_ASSOCIATION:((sma0398 or smc02307) or (smc02307 or sma0398))
- H2O + NAD + L-Histidinal => 2 H+ + NADH + L-Histidine in the cytosol. L-Histidinal:NAD+ oxidoreductase (EC 1.1.1.23), encoded by (smc02307 or sma0398) or (sma0398 or smc02307). PROTEIN_ASSOCIATION:((smc02307 or sma0398) or (sma0398 or smc02307))
- L-Histidine => NH3 + Urocanate in the cytosol. L histidine ammonia lyase urocanate forming (EC 4.3.1.3), encoded by smc00669 or smb21165. PROTEIN_ASSOCIATION:(smc00669 or smb21165)
- H+ + 4-Imidazolone-5-propanoate <=> H2O + Urocanate in the cytosol. 4,5-Dihydro-4-oxo-5-imidazolepropanoate hydro-lyase (EC 4.2.1.49), encoded by smb21163. PROTEIN_ASSOCIATION:smb21163
- H2O + Anserine <=> beta-Alanine + 1-Methylhistidine in the cytosol. beta-Alanyl-N(pai)-methyl-L-histidine hydrolase (EC 3.4.13.20, 3.4.13.5), encoded by sma1677. PROTEIN_ASSOCIATION:sma1677
- H+ + H2O + 4-Imidazolone-5-propanoate => N-Formimino-L-glutamate in the cytosol. 4-imidazolone-5-propanoate amidohydrolase (EC 3.5.2.7), encoded by smb21166 or smc03091. PROTEIN_ASSOCIATION:(smb21166 or smc03091)
- H2O + NAD + Imidazole acetaldehyde => 2 H+ + NADH + 4-Imidazoleacetate in the cytosol. Imidazole acetaldehyde:NAD+ oxidoreductase (EC 1.2.1.3), encoded by smc02689 or sma1844 or smb21301 or sma0796 or smc01588 or sma0220. PROTEIN_ASSOCIATION:(smc02689 or sma1844 or smb21301 or sma0796 or smc01588 or sma0220)

Genes: smc00710, smc03885, smc00669, smb21165, smc00673, smc00917, smc00918, sma0483, smc04042, sma0398, smc02307, smc04043, smb21164, smc02568, smc01004, smb20259, smc03259, sma1677, smc02570, smb21166, smc03091, smc02275, smc02572, smc02569, smc02689, sma1844, smb21301, sma0796, smc01588, sma0220, smc04088, smb21163, smc02574, smc01100